EMBL GEMs Alistipes putredinis DSM 17216: Lipopolysaccharide Biosynthesis / Recycling
Organism: Alistipes putredinis DSM 17216
11 reactions and 10 genes.
The model file names no subsystems; reactions are grouped by the subsystem or pathway that their identifiers have in BiGG, VMH, KEGG or MetaCyc, so a group may be only a fragment of its pathway.

reaction | equation | compartment | EC | gene rule | PMID
KDOPS: 3-deoxy -D-manno-octulosonic -acid 8-phosphate synthase | D-Arabinose 5-phosphate + H2O + Phosphoenolpyruvate → 3-Deoxy-D-manno-octulosonate 8-phosphate + Phosphate | cytosol | 2.5.1.55 | kdsA [WP_004330196_1] | -
KDOPP: 3-deoxy-manno-octulosonate-8-phosphatase | H2O + 3-Deoxy-D-manno-octulosonate 8-phosphate → 3-Deoxy-D-manno-2-octulosonate + Phosphate | cytosol | 3.1.3.45 | ALIPUT_RS10590 [WP_004329953_1] | -
KDOCT2: 3-deoxy-manno-octulosonate cytidylyltransferase | CTP + 3-Deoxy-D-manno-2-octulosonate → CMP-3-deoxy-D-manno-octulosonate + Diphosphate | cytosol | 2.7.7.38 | kdsB [WP_004330197_1] | -
MOAT: 3-deoxy-D-manno-octulosonic acid transferase | CMP-3-deoxy-D-manno-octulosonate + 2,3,2'3'-Tetrakis(beta-hydroxymyristoyl)-D-glucosaminyl-1,6-beta-D-glucosamine 1,4'-bisphosphate → CMP + H+ + KDO-lipid IV(A) | cytosol | 2.4.99.12 | ALIPUT_RS08840 [WP_004329546_1] | -
MOAT2: 3-deoxy-D-manno-octulosonic acid transferase | CMP-3-deoxy-D-manno-octulosonate + KDO-lipid IV(A) → CMP + H+ + KDO(2)-lipid IV(A) | cytosol | 2.4.99.13 | ALIPUT_RS08840 [WP_004329546_1] | -
UAGAAT: UDP-N-acetylglucosamine acyltransferase | (R)-3-Hydroxytetradecanoyl-[acyl-carrier protein] + UDP-N-acetyl-D-glucosamine ⇌ Acyl carrier protein + UDP-3-O-(3-hydroxytetradecanoyl)-N-acetylglucosamine | cytosol | 2.3.1.129 | lpxA [WP_004328863_1] | -
UHGADA: UDP-3-O-acetylglucosamine deacetylase | H2O + UDP-3-O-(3-hydroxytetradecanoyl)-N-acetylglucosamine → Acetate + UDP-3-O-(3-hydroxytetradecanoyl)-D-glucosamine | cytosol | 3.5.1.108 | ALIPUT_RS05950 [WP_004328864_1] | -
U23GAAT: UDP-3-O-(3-hydroxymyristoyl)glucosamine acyltransferase | (R)-3-Hydroxytetradecanoyl-[acyl-carrier protein] + UDP-3-O-(3-hydroxytetradecanoyl)-D-glucosamine → Acyl carrier protein + H+ + UDP-2,3-bis(3-hydroxytetradecanoyl)glucosamine | cytosol | 2.3.1.191 | lpxD [WP_004328803_1] | -
LPADSS: Lipid A disaccaride synthase | 2,3-Bis(3-hydroxytetradecanoyl)-beta-D-glucosaminyl 1-phosphate + UDP-2,3-bis(3-hydroxytetradecanoyl)glucosamine → H+ + Lipid A Disaccharide + UDP | cytosol | 2.4.1.182 | lpxB [WP_004329350_1] | -
TDSK: Tetraacyldisaccharide 4'kinase | ATP + Lipid A Disaccharide → ADP + H+ + 2,3,2'3'-Tetrakis(beta-hydroxymyristoyl)-D-glucosaminyl-1,6-beta-D-glucosamine 1,4'-bisphosphate | cytosol | 2.7.1.130 | lpxK [WP_004327498_1] | -
USHD: UDP-sugar hydrolase | H2O + UDP-2,3-bis(3-hydroxytetradecanoyl)glucosamine → 2 H+ + 2,3-Bis(3-hydroxytetradecanoyl)-beta-D-glucosaminyl 1-phosphate + UMP | cytosol | 3.6.1.54 | ALIPUT_RS09685 [WP_004329724_1] | -

Genes: kdsB, ALIPUT_RS10590, kdsA, lpxB, ALIPUT_RS08840, lpxK, lpxD, lpxA, ALIPUT_RS05950, ALIPUT_RS09685